One subsystem of SRR9206286.asm1 (Gibbons-Lab/2021_microbiome_course_data), a genome-scale metabolic model of an organism or community that the file does not name: 5 reactions.
The model file names no subsystems; reactions are grouped by the subsystem or pathway that their identifiers have in BiGG, VMH, KEGG or MetaCyc, so a group may be only a fragment of its pathway.

1. Dehydroshikimate dehydratase, EC 4.2.1.118
   3-Dehydroshikimate -> 3,4-Dihydroxybenzoate + H2O  (cytosol)
   Rhea 24848, 24849; KEGG R01627; MetaNetX MNXR97453

2. Protocatechuate 3 4 dioxygenase, EC 1.13.11.3
   3,4-Dihydroxybenzoate + O2 -> Cis,cis-Butadiene-1,2,4-tricarboxylate + 2 H+  (cytosol)
   Rhea 10084, 10085; KEGG R01631; MetaNetX MNXR102399

3. 3 carboxy cis cis muconate cycloisomerase, EC 5.5.1.2
   Cis,cis-Butadiene-1,2,4-tricarboxylate + H+ -> 4-Carboxymuconolactone  (cytosol)
   Rhea 23656, 23657; KEGG R03307; MetaNetX MNXR101765

4. 3-oxoadipate enol-lactone hydrolase, EC 3.1.1.24
   5-Oxo-4,5-dihydrofuran-2-acetate + H2O -> 3-Oxoadipate + H+  (cytosol)
   Rhea 10184, 10185; KEGG R02991; MetaNetX MNXR102247

5. 3-oxoadipate CoA-transferase, EC 2.8.3.6
   3-Oxoadipate + Succinyl-CoA -> 3-Oxoadipyl-CoA + Succinate  (cytosol)
   Rhea 12048, 12049; KEGG R02990; MetaNetX MNXR94940

Subsystem: Aromatic Compounds Degradation, B Ketoadipate pathway